bin_143 (David-Lee86/min-com-choc): L-histidine degradation II
Organism: an organism or community that the file does not name
5 reactions and 2 genes.

reaction | equation | compartment | EC | gene rule | PMID
HISTIDINE-AMMONIA-LYASE-RXN: L-Histidine ammonia-lyase | L-histidine -> ammonium + urocanate | cytosol | - | - | -
UROCANATE-HYDRATASE-RXN: 4,5-Dihydro-4-oxo-5-imidazolepropanoate hydro-lyase | urocanate + H2O -> 4-imidazolone-5-propanoate | cytosol | - | - | -
IMIDAZOLONEPROPIONASE-RXN: 4-imidazolone-5-propanoate amidohydrolase | 4-imidazolone-5-propanoate + H2O -> N-formimino-L-glutamate | cytosol | - | - | -
FORMIMINOGLUTAMATE-DEIMINASE-RXN: N-formimidoyl-L-glutamate iminohydrolase | H2O + N-formimino-L-glutamate -> ammonium + N-formyl-L-glutamate | cytosol | - | - | -
N-FORMYLGLUTAMATE-DEFORMYLASE-RXN: N-formyl-L-glutamate amidohydrolase | N-formyl-L-glutamate + H2O -> L-glutamate + formate | cytosol | - | (bin_143_contig14_3520_3843_+) or (bin_143_contig14_3880_4446_+) | -